OptFlux repository model iRC1080: Retinol metabolism
Organism: an organism that the file does not name
16 reactions and 12 genes.

reaction | equation | compartment | EC | gene rule | PMID
CAROMO: beta-carotene 15,15'-monooxygenase | beta-Carotene + O2 -> 2 all-trans-Retinal | chloroplast | 1.13.11.63, 1.14.99.36 | CRv4_Au5.s2.g8283.t1 | -
BATHORHODOPSINI: bathorhodopsin isomerase (spontaneous) | Bathorhodopsin -> Lumirhodopsin | eyespot | - | CRv4_Au5.s1.g1022.t1 or CRv4_Au5.s1.g1022.t2 or CRv4_Au5.s14.g5284.t1 or CRv4_Au5.s14.g5285.t1 or CRv4_Au5.s2.g8288.t1 or CRv4_Au5.s2.g8507.t1 or CRv4_Au5.s18.g7949.t1 | -
LUMIRHODOPSINI: lumirhodopsin isomerase (spontaneous) | Lumirhodopsin -> Metarhodopsin | eyespot | - | CRv4_Au5.s1.g1022.t1 or CRv4_Au5.s1.g1022.t2 or CRv4_Au5.s14.g5284.t1 or CRv4_Au5.s14.g5285.t1 or CRv4_Au5.s2.g8288.t1 or CRv4_Au5.s2.g8507.t1 or CRv4_Au5.s18.g7949.t1 | -
METARHODOPSINH: metarhodopsin hydrolase (spontaneous) | H2O + Metarhodopsin -> 2 H+ + all-trans-Retinal | eyespot | - | CRv4_Au5.s1.g1022.t1 or CRv4_Au5.s1.g1022.t2 or CRv4_Au5.s14.g5284.t1 or CRv4_Au5.s14.g5285.t1 or CRv4_Au5.s2.g8288.t1 or CRv4_Au5.s2.g8507.t1 or CRv4_Au5.s18.g7949.t1 | -
TRETINOLOR1: retinol:NAD oxidoreductase | H+ + NADH + all-trans-Retinal <-> NAD+ + all-trans-Retinol | eyespot | 1.1.1.1, 1.1.1.105 | - | -
RETINOLACACT: acetyl-CoA:retinol O-acyltransferase | Acetyl-CoA + all-trans-Retinol -> CoA + all-trans-Retinyl acetate | eyespot | - | CRv4_Au5.s1.g1886.t1 or CRv4_Au5.s12.g4218.t1 or CRv4_Au5.s3.g11242.t1 | -
RETACIH: all-trans-retinyl ester isomerohydrolase (acetate-utilizing) | H2O + all-trans-Retinyl acetate -> Acetate + H+ + 11-cis-Retinol | eyespot | - | CRv4_Au5.s2.g8283.t1 | -
CRETINOLOR1: 11-cis-retinol:NAD oxidoreductase | NAD+ + 11-cis-Retinol <-> H+ + NADH + 11-cis-Retinal | eyespot | 1.1.1.315 | - | -
CRETINOLOR2: 11-cis-retinol: NADP oxidoreductase | NADP+ + 11-cis-Retinol <-> H+ + NADPH + 11-cis-Retinal | eyespot | 1.1.1.- | - | -
RHODOPSINRT: rhodopsin retinyltransferase (spontaneous) | 2 H+ + 11-cis-Retinal -> H2O + Rhodopsin | eyespot | - | CRv4_Au5.s1.g1022.t1 or CRv4_Au5.s1.g1022.t2 or CRv4_Au5.s14.g5284.t1 or CRv4_Au5.s14.g5285.t1 or CRv4_Au5.s2.g8288.t1 or CRv4_Au5.s2.g8507.t1 or CRv4_Au5.s18.g7949.t1 | -
RHODOPSINI: rhodopsin photoisomerase (spontaneous, light-requiring) | 1.6 photon (451 to 526 nm, blue/green) + Rhodopsin -> Bathorhodopsin | eyespot | - | CRv4_Au5.s1.g1022.t1 or CRv4_Au5.s1.g1022.t2 or CRv4_Au5.s14.g5284.t1 or CRv4_Au5.s14.g5285.t1 or CRv4_Au5.s2.g8288.t1 or CRv4_Au5.s2.g8507.t1 or CRv4_Au5.s18.g7949.t1 | -
CRETINOLPMTACT: palmitoyl-CoA:retinol O-acyltransferase (cis-retinol) | Palmitoyl-CoA (n-C16:0CoA) + 11-cis-Retinol -> CoA + 11-cis-Retinyl palmitate | eyespot | 2.3.1.76 | CRv4_Au5.s1.g1886.t1 or CRv4_Au5.s12.g4218.t1 or CRv4_Au5.s3.g11242.t1 | -
RETINOLSAT: retinol saturase | H+ + NADPH + all-trans-Retinol -> all-trans-13,14-Dihydroretinol + NADP+ | eyespot | - | CRv4_Au5.s16.g6551.t1 | -
TRETINOLOR2: retinol: NADP oxidoreductase | H+ + NADPH + all-trans-Retinal <-> NADP+ + all-trans-Retinol | eyespot | 1.1.1.-, 1.1.1.300 | - | -
TRETINOLPMTACT: palmitoyl-CoA:retinol O-acyltransferase (trans-retinol) | Palmitoyl-CoA (n-C16:0CoA) + all-trans-Retinol -> CoA + all-trans-Retinyl palmitate | eyespot | 2.3.1.76 | CRv4_Au5.s1.g1886.t1 or CRv4_Au5.s12.g4218.t1 or CRv4_Au5.s3.g11242.t1 | -
RETPALMIH: all-trans-retinyl ester isomerohydrolase (palmitate-utilizing) | H2O + all-trans-Retinyl palmitate -> H+ + Hexadecanoate (n-C16:0) + 11-cis-Retinol | eyespot | - | CRv4_Au5.s2.g8283.t1 | -

Genes: CRv4_Au5.s1.g1022.t1, CRv4_Au5.s1.g1022.t2, CRv4_Au5.s14.g5284.t1, CRv4_Au5.s14.g5285.t1, CRv4_Au5.s2.g8288.t1, CRv4_Au5.s2.g8507.t1, CRv4_Au5.s18.g7949.t1, CRv4_Au5.s2.g8283.t1, CRv4_Au5.s1.g1886.t1, CRv4_Au5.s12.g4218.t1, CRv4_Au5.s3.g11242.t1, CRv4_Au5.s16.g6551.t1